One subsystem of Synechocystis sp. PCC 6803_GCF_000009725.1.seed (wupeng1998/PEAR), a genome-scale metabolic model of Synechocystis sp. PCC 6803: 20 reactions and 8 genes.
The model file names no subsystems; reactions are grouped by the subsystem or pathway that their identifiers have in BiGG, VMH, KEGG or MetaCyc, so a group may be only a fragment of its pathway.

1. D-glycero-beta-D-manno-heptose-7-phosphate aldose-ketose-isomerase, EC 5.3.1.28
   Sedoheptulose7-phosphate <-> D-Glycero-D-manno-heptose7-phosphate  (cytosol)
   Genes: WP_010873777.1

2. ATP:D-glycero-beta-D-manno-heptose 7-phosphate 1-phosphotransferase, EC 2.7.1.167
   ATP + D-Glycero-D-manno-heptose7-phosphate -> ADP + H+ + D-Glycero-D-manno-heptose1-7-bisphosphate  (cytosol)

3. D-glycero-beta-D-manno-heptose 1,7-bisphosphate 7-phosphohydrolase, EC 3.1.3.82
   H2O + D-Glycero-D-manno-heptose1-7-bisphosphate -> Phosphate + D-Glycero-D-manno-heptose1-phosphate  (cytosol)
   Genes: WP_020862049.1

4. ATP:D-glycero-beta-D-manno-heptose 1-phosphate adenylyltransferase, EC 2.7.7.70
   ATP + D-Glycero-D-manno-heptose1-phosphate -> ADP-D-glycero-D-manno-heptose + PPi  (cytosol)

5. ADP-D-glycero-D-manno-heptose 6-epimerase, EC 5.1.3.20
   ADP-D-glycero-D-manno-heptose -> ADP-L-glycero-D-manno-heptose  (cytosol)

6. (R)-3-Hydroxytetradecanoly-[acyl-carrier-protein]:UDP-N-acetyl-glucosamine 3-O-(3-hydroxytetradecanoyl)transferase, EC 2.3.1.129
   UDP-N-acetylglucosamine + H+ + HMA -> UDP-3-O-(beta-hydroxymyristoyl)-N-acetylglucosamine + ACP  (cytosol)
   Genes: WP_010871942.1 or WP_010873618.1

7. UDP-3-O-[(3R)-3-hydroxymyristoyl]-N-acetylglucosamine amidohydrolase, EC 3.5.1.108
   H2O + UDP-3-O-(beta-hydroxymyristoyl)-N-acetylglucosamine <-> Acetate + UDP-3-O-(beta-hydroxymyristoyl)-D-glucosamine  (cytosol)
   Genes: WP_010871635.1

8. (3R)-3-hydroxymyristoyl-[acyl-carrier protein]:UDP-3-O-[(3R)-3-hydroxymyristoyl]-alpha-D-glucosamine N-acetyltransferase, EC 2.3.1.191
   UDP-3-O-(beta-hydroxymyristoyl)-D-glucosamine + HMA -> UDP-2,3-bis(3-hydroxytetradecanoyl)glucosamine + ACP  (cytosol)
   Genes: WP_010873348.1

9. UDP-2,3-bis(3-hydroxytetradecanoyl)glucosamine:2,3-bis-(3-hydroxytetradecanoyl)-alpha-D-glucosaminyl-1-phosphate 2,3-bis(3-hydroxytetradecanoyl)-glucosaminyltransferase, EC 2.4.1.182
   UDP-2,3-bis(3-hydroxytetradecanoyl)glucosamine + Lipid X <-> UDP + Lipid A disaccharide  (cytosol)
   Genes: WP_010873423.1

10. ATP:2,3,2',3'-tetrakis(3-hydroxytetradecanoyl)-D-glucosaminyl-beta-D-1,6-glucosaminyl-alpha-phosphate 4-O'-phosphotransferase, EC 2.7.1.130
   ATP + Lipid A disaccharide -> Lipid IV(A) + ADP + H+  (cytosol)

11. CMP-3-deoxy-D-manno-oct-2-ulosonate:lipid IVA 3-deoxy-D-manno-oct-2-ulosonate transferase, EC 2.4.99.12
   CMP-KDO + Lipid IV(A) -> CMP + H+ + KDO-lipid IV(A)  (cytosol)

12. CMP-3-deoxy-D-manno-oct-2-ulosonate:(KDO)-lipid IVA 3-deoxy-D-manno-oct-2-ulosonate transferase, EC 2.4.99.13
   KDO-lipid IV(A) + CMP-KDO -> CMP + H+ + kdo2-lipid iva  (cytosol)

13. Endotoxin Synthesis (lauroyl transferase), EC 2.3.1.-, 2.3.1.241
   kdo2-lipid iva + Dodecanoyl-ACP -> Lauroyl-KDO2-lipid IV(A) + ACP  (cytosol)

14. Endotoxin Synthesis (myristoyl transferase), EC 2.3.1.-
   Lauroyl-KDO2-lipid IV(A) + Myristoyl-ACP -> kdo2-lipid a + ACP  (cytosol)

15. UDP-2,3-bis[(3R)-3-hydroxymyristoyl]-alpha-D-glucosamine 2,3-bis[(3R)-3-hydroxymyristoyl]-beta-D-glucosaminyl 1-phosphate phosphohydrolase, EC 3.6.1.54
   H2O + UDP-2,3-bis(3-hydroxytetradecanoyl)glucosamine -> 2 H+ + UMP + Lipid X  (cytosol)

16. D-glycero-alpha-D-manno-heptose 7-phosphate aldose-ketose-isomerase, EC 5.3.1.28
   Sedoheptulose7-phosphate <-> (5R)-5-[(1R)-1-hydroxy-2-(phosphonatooxy)ethyl]-alpha-D-lyxopyranose  (cytosol)
   Genes: WP_010873777.1

17. ATP:D-glycero-alpha-D-manno-heptose 7-phosphate 1-phosphotransferase, EC 2.7.1.168
   ATP + (5R)-5-[(1R)-1-hydroxy-2-(phosphonatooxy)ethyl]-alpha-D-lyxopyranose -> ADP + H+ + (5R)-5-[(1R)-1-hydroxy-2-(phosphonatooxy)ethyl]-1-O-phosphonato-alpha-D-lyxopyranose  (cytosol)
   Genes: WP_010872434.1

18. phosphoenolpyruvate:D-arabinose-5-phosphate C-(1-carboxyvinyl)transferase (phosphate-hydrolysing, 2-carboxy-2-oxoethyl-forming), EC 2.5.1.55, 4.1.2.16
   H2O + Phosphoenolpyruvate + D-Arabinose5-phosphate -> 3-Deoxy-D-manno-octulosonate8-phosphate + Phosphate  (cytosol)

19. 3-Deoxy-D-manno-octulosonate-8-phosphate 8-phosphohydrolase, EC 3.1.3.45
   H2O + 3-Deoxy-D-manno-octulosonate8-phosphate -> KDO + Phosphate  (cytosol)

20. CTP:3-deoxy-D-manno-octulosonate cytidylyltransferase, EC 2.7.7.38
   CTP + KDO -> PPi + H+ + CMP-KDO  (cytosol)

Genes: WP_020862049.1, WP_010873423.1, WP_010873348.1, WP_010873777.1, WP_010871635.1, WP_010871942.1, WP_010873618.1, WP_010872434.1

Subsystem: Lipopolysaccharide biosynthesis